Glycerolipid metabolism in Pseudomonas fluorescens
Subsystem of Pseudomonas fluorescens PfO-1 (ModelSEED/ProjectNotebooks), a genome-scale metabolic model of Pseudomonas fluorescens. It holds 3 reactions and 13 genes.
The model file names no subsystems; reactions are grouped by the subsystem or pathway that their identifiers have in BiGG, VMH, KEGG or MetaCyc, so a group may be only a fragment of its pathway.

1. Glycerol:NAD+ oxidoreductase, EC 1.1.1.-, 1.1.1.1, 1.1.1.21
   Glycerol + NAD <-> NADH + D-Glyceraldehyde + H+  (cytosol)
   Genes: peg_1455 or peg_2522 or peg_4178 or peg_642 or peg_2913

2. D-Glyceraldehyde:NAD+ oxidoreductase, EC 1.2.1.3
   NAD + D-Glyceraldehyde + H2O <-> NADH + 2 H+ + Glycerate  (cytosol)
   Genes: peg_1508 or peg_5144 or peg_1347 or peg_2634 or peg_5328 or peg_5735 or peg_5094

3. ATP:glycerol 3-phosphotransferase, EC 2.7.1.30
   Glycerol + ATP <-> ADP + Glycerol-3-phosphate  (cytosol)
   Genes: peg_5515